Fatty acid metabolism - Drosophila hydei
KEGG pathway dhe01212
Organism: Drosophila hydei (Eukaryotes > Animals > Insects > Diptera)
Derived from the reference map by orthology, which does not show that the pathway is active here.
Class: Pathway map

[Fatty acid biosynthesis, elongation (module M00083, complete in this genome)]
Step 1: Acetyl-[acyl-carrier protein] + Malonyl-[acyl-carrier protein] => Acetoacetyl-[acp]. Acetyl-[acyl-carrier protein] + Malonyl-[acyl-carrier protein] <=> Acetoacetyl-[acp] + CO2 + Acyl-carrier protein (R04355, EC 2.3.1.179, 2.3.1.85). Catalysed by fatty acid synthase, animal type: FASN3 (111598659), FASN2 (111603989), FASN1 (111604008); 3-oxoacyl-[acyl-carrier-protein] synthase II: 111594423.
Step 2: Acetoacetyl-[acp] => (3R)-3-Hydroxybutanoyl-[acyl-carrier protein]. (3R)-3-Hydroxybutanoyl-[acyl-carrier protein] + NADP+ <=> Acetoacetyl-[acp] + NADPH + H+ (R04533, EC 2.3.1.85). Catalysed by fatty acid synthase, animal type: FASN3, FASN2, FASN1.
Step 3: (3R)-3-Hydroxybutanoyl-[acyl-carrier protein] => But-2-enoyl-[acyl-carrier protein]. (3R)-3-Hydroxybutanoyl-[acyl-carrier protein] <=> But-2-enoyl-[acyl-carrier protein] + H2O (R04428, EC 2.3.1.85). Catalysed by fatty acid synthase, animal type: FASN3, FASN2, FASN1.
Step 4: But-2-enoyl-[acyl-carrier protein] => Butyryl-[acp]. Butyryl-[acp] + NADP+ <=> But-2-enoyl-[acyl-carrier protein] + NADPH + H+ (R04430, EC 2.3.1.85, 1.3.1.-). Catalysed by fatty acid synthase, animal type: FASN3, FASN2, FASN1; mitochondrial enoyl-[acyl-carrier protein] reductase / trans-2-enoyl-CoA reductase: 111595572.
Step 5: Butyryl-[acp] + Malonyl-[acyl-carrier protein] => 3-Oxohexanoyl-[acp]. Butyryl-[acp] + Malonyl-[acyl-carrier protein] <=> 3-Oxohexanoyl-[acp] + CO2 + Acyl-carrier protein (R04952, EC 2.3.1.179, 2.3.1.85). Catalysed by fatty acid synthase, animal type: FASN3, FASN2, FASN1; 3-oxoacyl-[acyl-carrier-protein] synthase II: 111594423.
Step 6: 3-Oxohexanoyl-[acp] => (3R)-3-Hydroxyhexanoyl-[acyl-carrier protein]. (3R)-3-Hydroxyhexanoyl-[acyl-carrier protein] + NADP+ <=> 3-Oxohexanoyl-[acp] + NADPH + H+ (R04953, EC 2.3.1.85). Catalysed by fatty acid synthase, animal type: FASN3, FASN2, FASN1.
Step 7: (3R)-3-Hydroxyhexanoyl-[acyl-carrier protein] => trans-Hex-2-enoyl-[acp]. (3R)-3-Hydroxyhexanoyl-[acyl-carrier protein] <=> trans-Hex-2-enoyl-[acp] + H2O (R04954, EC 2.3.1.85). Catalysed by fatty acid synthase, animal type: FASN3, FASN2, FASN1.
Step 8: trans-Hex-2-enoyl-[acp] => Hexanoyl-[acp]. Hexanoyl-[acp] + NADP+ <=> trans-Hex-2-enoyl-[acp] + NADPH + H+ (R04956, EC 2.3.1.85, 1.3.1.-). Catalysed by fatty acid synthase, animal type: FASN3, FASN2, FASN1; mitochondrial enoyl-[acyl-carrier protein] reductase / trans-2-enoyl-CoA reductase: 111595572.
Step 9: Hexanoyl-[acp] + Malonyl-[acyl-carrier protein] => 3-Oxooctanoyl-[acp]. Hexanoyl-[acp] + Malonyl-[acyl-carrier protein] <=> 3-Oxooctanoyl-[acp] + CO2 + Acyl-carrier protein (R04957, EC 2.3.1.179, 2.3.1.85). Catalysed by fatty acid synthase, animal type: FASN3, FASN2, FASN1; 3-oxoacyl-[acyl-carrier-protein] synthase II: 111594423.
Step 10: 3-Oxooctanoyl-[acp] => (3R)-3-Hydroxyoctanoyl-[acyl-carrier protein]. (3R)-3-Hydroxyoctanoyl-[acyl-carrier protein] + NADP+ <=> 3-Oxooctanoyl-[acp] + NADPH + H+ (R04536, EC 2.3.1.85). Catalysed by fatty acid synthase, animal type: FASN3, FASN2, FASN1.
Step 11: (3R)-3-Hydroxyoctanoyl-[acyl-carrier protein] => trans-Oct-2-enoyl-[acp]. (3R)-3-Hydroxyoctanoyl-[acyl-carrier protein] <=> trans-Oct-2-enoyl-[acp] + H2O (R04537, EC 2.3.1.85). Catalysed by fatty acid synthase, animal type: FASN3, FASN2, FASN1.
Step 12: trans-Oct-2-enoyl-[acp] => Octanoyl-[acp]. Octanoyl-[acp] + NADP+ <=> trans-Oct-2-enoyl-[acp] + NADPH + H+ (R04959, EC 2.3.1.85, 1.3.1.-). Catalysed by fatty acid synthase, animal type: FASN3, FASN2, FASN1; mitochondrial enoyl-[acyl-carrier protein] reductase / trans-2-enoyl-CoA reductase: 111595572.
Step 13: Octanoyl-[acp] + Malonyl-[acyl-carrier protein] => 3-Oxodecanoyl-[acp]. Octanoyl-[acp] + Malonyl-[acyl-carrier protein] <=> 3-Oxodecanoyl-[acp] + CO2 + Acyl-carrier protein (R04960, EC 2.3.1.179, 2.3.1.85). Catalysed by fatty acid synthase, animal type: FASN3, FASN2, FASN1; 3-oxoacyl-[acyl-carrier-protein] synthase II: 111594423.
Step 14: 3-Oxodecanoyl-[acp] => (3R)-3-Hydroxydecanoyl-[acyl-carrier protein]. (3R)-3-Hydroxydecanoyl-[acyl-carrier protein] + NADP+ <=> 3-Oxodecanoyl-[acp] + NADPH (R04534, EC 2.3.1.85). Catalysed by fatty acid synthase, animal type: FASN3, FASN2, FASN1.
Step 15: (3R)-3-Hydroxydecanoyl-[acyl-carrier protein] => trans-Dec-2-enoyl-[acp]. (3R)-3-Hydroxydecanoyl-[acyl-carrier protein] <=> trans-Dec-2-enoyl-[acp] + H2O (R04535, EC 2.3.1.85). Catalysed by fatty acid synthase, animal type: FASN3, FASN2, FASN1.
Step 16: trans-Dec-2-enoyl-[acp] => Decanoyl-[acp]. Decanoyl-[acp] + NADP+ <=> trans-Dec-2-enoyl-[acp] + NADPH + H+ (R04962, EC 2.3.1.85, 1.3.1.-). Catalysed by fatty acid synthase, animal type: FASN3, FASN2, FASN1; mitochondrial enoyl-[acyl-carrier protein] reductase / trans-2-enoyl-CoA reductase: 111595572.
Step 17: Decanoyl-[acp] + Malonyl-[acyl-carrier protein] => 3-Oxododecanoyl-[acp]. Decanoyl-[acp] + Malonyl-[acyl-carrier protein] <=> 3-Oxododecanoyl-[acp] + CO2 + Acyl-carrier protein (R04963, EC 2.3.1.179, 2.3.1.85). Catalysed by fatty acid synthase, animal type: FASN3, FASN2, FASN1; 3-oxoacyl-[acyl-carrier-protein] synthase II: 111594423.
Step 18: 3-Oxododecanoyl-[acp] => (3R)-3-Hydroxydodecanoyl-[acyl-carrier protein]. (3R)-3-Hydroxydodecanoyl-[acyl-carrier protein] + NADP+ <=> 3-Oxododecanoyl-[acp] + NADPH + H+ (R04964, EC 2.3.1.85). Catalysed by fatty acid synthase, animal type: FASN3, FASN2, FASN1.
Step 19: (3R)-3-Hydroxydodecanoyl-[acyl-carrier protein] => trans-Dodec-2-enoyl-[acp]. (3R)-3-Hydroxydodecanoyl-[acyl-carrier protein] <=> trans-Dodec-2-enoyl-[acp] + H2O (R04965, EC 2.3.1.85). Catalysed by fatty acid synthase, animal type: FASN3, FASN2, FASN1.
Step 20: trans-Dodec-2-enoyl-[acp] => Dodecanoyl-[acyl-carrier protein]. Dodecanoyl-[acyl-carrier protein] + NADP+ <=> trans-Dodec-2-enoyl-[acp] + NADPH + H+ (R04725, EC 2.3.1.85, 1.3.1.-). Catalysed by fatty acid synthase, animal type: FASN3, FASN2, FASN1; mitochondrial enoyl-[acyl-carrier protein] reductase / trans-2-enoyl-CoA reductase: 111595572.
Step 21: Dodecanoyl-[acyl-carrier protein] + Malonyl-[acyl-carrier protein] => 3-Oxotetradecanoyl-[acp]. Dodecanoyl-[acyl-carrier protein] + Malonyl-[acyl-carrier protein] <=> 3-Oxotetradecanoyl-[acp] + CO2 + Acyl-carrier protein (R04726, EC 2.3.1.179, 2.3.1.85). Catalysed by fatty acid synthase, animal type: FASN3, FASN2, FASN1; 3-oxoacyl-[acyl-carrier-protein] synthase II: 111594423.
Step 22: 3-Oxotetradecanoyl-[acp] => (3R)-3-Hydroxytetradecanoyl-[acyl-carrier protein]. (3R)-3-Hydroxytetradecanoyl-[acyl-carrier protein] + NADP+ <=> 3-Oxotetradecanoyl-[acp] + NADPH + H+ (R04566, EC 2.3.1.85). Catalysed by fatty acid synthase, animal type: FASN3, FASN2, FASN1.
Step 23: (3R)-3-Hydroxytetradecanoyl-[acyl-carrier protein] => trans-Tetradec-2-enoyl-[acp]. (3R)-3-Hydroxytetradecanoyl-[acyl-carrier protein] <=> trans-Tetradec-2-enoyl-[acp] + H2O (R04568, EC 2.3.1.85). Catalysed by fatty acid synthase, animal type: FASN3, FASN2, FASN1.
Step 24: trans-Tetradec-2-enoyl-[acp] => Tetradecanoyl-[acp]. Tetradecanoyl-[acp] + NADP+ <=> trans-Tetradec-2-enoyl-[acp] + NADPH + H+ (R04967, EC 2.3.1.85, 1.3.1.-). Catalysed by fatty acid synthase, animal type: FASN3, FASN2, FASN1; mitochondrial enoyl-[acyl-carrier protein] reductase / trans-2-enoyl-CoA reductase: 111595572.
Step 25: Tetradecanoyl-[acp] + Malonyl-[acyl-carrier protein] => 3-Oxohexadecanoyl-[acp]. Tetradecanoyl-[acp] + Malonyl-[acyl-carrier protein] <=> 3-Oxohexadecanoyl-[acp] + CO2 + Acyl-carrier protein (R04968, EC 2.3.1.179, 2.3.1.85). Catalysed by fatty acid synthase, animal type: FASN3, FASN2, FASN1; 3-oxoacyl-[acyl-carrier-protein] synthase II: 111594423.
Step 26: 3-Oxohexadecanoyl-[acp] => (3R)-3-Hydroxypalmitoyl-[acyl-carrier protein]. (3R)-3-Hydroxypalmitoyl-[acyl-carrier protein] + NADP+ <=> 3-Oxohexadecanoyl-[acp] + NADPH + H+ (R04543, EC 2.3.1.85). Catalysed by fatty acid synthase, animal type: FASN3, FASN2, FASN1.
Step 27: (3R)-3-Hydroxypalmitoyl-[acyl-carrier protein] => trans-Hexadec-2-enoyl-[acp]. (3R)-3-Hydroxypalmitoyl-[acyl-carrier protein] <=> trans-Hexadec-2-enoyl-[acp] + H2O (R04544, EC 2.3.1.85). Catalysed by fatty acid synthase, animal type: FASN3, FASN2, FASN1.
Step 28: trans-Hexadec-2-enoyl-[acp] => Hexadecanoyl-[acp]. Hexadecanoyl-[acp] + NADP+ <=> trans-Hexadec-2-enoyl-[acp] + NADPH + H+ (R04970, EC 2.3.1.85, 1.3.1.-). Catalysed by fatty acid synthase, animal type: FASN3, FASN2, FASN1; mitochondrial enoyl-[acyl-carrier protein] reductase / trans-2-enoyl-CoA reductase: 111595572.

[beta-Oxidation (module M00087, complete in this genome)]
Step 1: Palmitoyl-CoA => trans-Hexadec-2-enoyl-CoA. Palmitoyl-CoA + FAD <=> trans-Hexadec-2-enoyl-CoA + FADH2 (R01279, EC 1.3.3.6, 1.3.8.7, 1.3.8.9). Catalysed by acyl-CoA oxidase: Acox3 (111592060), 111592551, Acox57D-p (111593575), 111593576, Acox57D-d (111593583), 111602421, ACOX1 (111605353); acyl-CoA dehydrogenase: Mcad (111595087); very long chain acyl-CoA dehydrogenase: Acadvl (111592309).
Step 2: trans-Hexadec-2-enoyl-CoA <=> (S)-3-Hydroxyhexadecanoyl-CoA. (S)-3-Hydroxyhexadecanoyl-CoA <=> trans-Hexadec-2-enoyl-CoA + H2O (R04738, EC 4.2.1.17). Catalysed by enoyl-CoA hydratase: Echs1 (111595530); enoyl-CoA hydratase / long-chain 3-hydroxyacyl-CoA dehydrogenase: Mtpalpha (111603880).
Step 3: (S)-3-Hydroxyhexadecanoyl-CoA <=> 3-Oxopalmitoyl-CoA. (S)-3-Hydroxyhexadecanoyl-CoA + NAD+ <=> 3-Oxopalmitoyl-CoA + NADH + H+ (R04737, EC 1.1.1.211). Catalysed by enoyl-CoA hydratase / long-chain 3-hydroxyacyl-CoA dehydrogenase: Mtpalpha.
Step 4: 3-Oxopalmitoyl-CoA <=> Tetradecanoyl-CoA + Acetyl-CoA. Tetradecanoyl-CoA + Acetyl-CoA <=> CoA + 3-Oxopalmitoyl-CoA (R03991, EC 2.3.1.16). Catalysed by acetyl-CoA acyltransferase 2: yip2 (111603572); acetyl-CoA acyltransferase: Mtpbeta (111600059).
Step 5: Tetradecanoyl-CoA => trans-Tetradec-2-enoyl-CoA. Tetradecanoyl-CoA + FAD <=> trans-Tetradec-2-enoyl-CoA + FADH2 (R03990, EC 1.3.3.6, 1.3.8.7, 1.3.8.9). Catalysed by acyl-CoA oxidase: Acox3, 111592551, Acox57D-p, 111593576, Acox57D-d, 111602421, ACOX1; acyl-CoA dehydrogenase: Mcad; very long chain acyl-CoA dehydrogenase: Acadvl.
Step 6: trans-Tetradec-2-enoyl-CoA <=> (S)-3-Hydroxytetradecanoyl-CoA. (S)-3-Hydroxytetradecanoyl-CoA <=> trans-Tetradec-2-enoyl-CoA + H2O (R04740, EC 4.2.1.17). Catalysed by enoyl-CoA hydratase: Echs1; enoyl-CoA hydratase / long-chain 3-hydroxyacyl-CoA dehydrogenase: Mtpalpha.
Step 7: (S)-3-Hydroxytetradecanoyl-CoA <=> 3-Oxotetradecanoyl-CoA. (S)-3-Hydroxytetradecanoyl-CoA + NAD+ <=> 3-Oxotetradecanoyl-CoA + NADH (R04739, EC 1.1.1.211). Catalysed by enoyl-CoA hydratase / long-chain 3-hydroxyacyl-CoA dehydrogenase: Mtpalpha.
Step 8: 3-Oxotetradecanoyl-CoA <=> Lauroyl-CoA + Acetyl-CoA. Lauroyl-CoA + Acetyl-CoA <=> CoA + 3-Oxotetradecanoyl-CoA (R03858, EC 2.3.1.16). Catalysed by acetyl-CoA acyltransferase 2: yip2; acetyl-CoA acyltransferase: Mtpbeta.
Step 9: Lauroyl-CoA => 2-trans-Dodecenoyl-CoA. Lauroyl-CoA + FAD <=> 2-trans-Dodecenoyl-CoA + FADH2 (R03857, EC 1.3.3.6, 1.3.8.7). Catalysed by acyl-CoA oxidase: Acox3, 111592551, Acox57D-p, 111593576, Acox57D-d, 111602421, ACOX1; acyl-CoA dehydrogenase: Mcad.
Step 10: 2-trans-Dodecenoyl-CoA <=> (S)-3-Hydroxydodecanoyl-CoA. (S)-3-Hydroxydodecanoyl-CoA <=> 2-trans-Dodecenoyl-CoA + H2O (R04170, EC 4.2.1.17). Catalysed by enoyl-CoA hydratase: Echs1; enoyl-CoA hydratase / long-chain 3-hydroxyacyl-CoA dehydrogenase: Mtpalpha.
Step 11: (S)-3-Hydroxydodecanoyl-CoA <=> 3-Oxododecanoyl-CoA. (S)-3-Hydroxydodecanoyl-CoA + NAD+ <=> 3-Oxododecanoyl-CoA + NADH + H+ (R04741, EC 1.1.1.211). Catalysed by enoyl-CoA hydratase / long-chain 3-hydroxyacyl-CoA dehydrogenase: Mtpalpha.
Step 12: 3-Oxododecanoyl-CoA <=> Decanoyl-CoA + Acetyl-CoA. Decanoyl-CoA + Acetyl-CoA <=> CoA + 3-Oxododecanoyl-CoA (R04742, EC 2.3.1.16). Catalysed by acetyl-CoA acyltransferase 2: yip2; acetyl-CoA acyltransferase: Mtpbeta.
Step 13: Decanoyl-CoA => trans-Dec-2-enoyl-CoA. Decanoyl-CoA + FAD <=> trans-Dec-2-enoyl-CoA + FADH2 (R04754, EC 1.3.3.6, 1.3.8.7). Catalysed by acyl-CoA oxidase: Acox3, 111592551, Acox57D-p, 111593576, Acox57D-d, 111602421, ACOX1; acyl-CoA dehydrogenase: Mcad.
Step 14: trans-Dec-2-enoyl-CoA <=> (S)-Hydroxydecanoyl-CoA. (S)-Hydroxydecanoyl-CoA <=> trans-Dec-2-enoyl-CoA + H2O (R04744, EC 4.2.1.17). Catalysed by enoyl-CoA hydratase: Echs1; enoyl-CoA hydratase / long-chain 3-hydroxyacyl-CoA dehydrogenase: Mtpalpha.
Step 15: (S)-Hydroxydecanoyl-CoA <=> 3-Oxodecanoyl-CoA. (S)-Hydroxydecanoyl-CoA + NAD+ <=> 3-Oxodecanoyl-CoA + NADH + H+ (R04743, EC 1.1.1.211). Catalysed by enoyl-CoA hydratase / long-chain 3-hydroxyacyl-CoA dehydrogenase: Mtpalpha.
Step 16: 3-Oxodecanoyl-CoA <=> Octanoyl-CoA + Acetyl-CoA. Octanoyl-CoA + Acetyl-CoA <=> CoA + 3-Oxodecanoyl-CoA (R03778, EC 2.3.1.16). Catalysed by acetyl-CoA acyltransferase 2: yip2; acetyl-CoA acyltransferase: Mtpbeta.
Step 17: Octanoyl-CoA => trans-Oct-2-enoyl-CoA. Octanoyl-CoA + FAD <=> trans-Oct-2-enoyl-CoA + FADH2 (R03777, EC 1.3.3.6, 1.3.8.7). Catalysed by acyl-CoA oxidase: Acox3, 111592551, Acox57D-p, 111593576, Acox57D-d, 111602421, ACOX1; acyl-CoA dehydrogenase: Mcad.
Step 18: trans-Oct-2-enoyl-CoA <=> (S)-3-Hydroxyoctanoyl-CoA. (S)-3-Hydroxyoctanoyl-CoA <=> trans-Oct-2-enoyl-CoA + H2O (R04746, EC 4.2.1.17). Catalysed by enoyl-CoA hydratase: Echs1; enoyl-CoA hydratase / long-chain 3-hydroxyacyl-CoA dehydrogenase: Mtpalpha.
Step 19: (S)-3-Hydroxyoctanoyl-CoA <=> 3-Oxooctanoyl-CoA. (S)-3-Hydroxyoctanoyl-CoA + NAD+ <=> 3-Oxooctanoyl-CoA + NADH + H+ (R04745, EC 1.1.1.211). Catalysed by enoyl-CoA hydratase / long-chain 3-hydroxyacyl-CoA dehydrogenase: Mtpalpha.
Step 20: 3-Oxooctanoyl-CoA <=> Hexanoyl-CoA + Acetyl-CoA. Hexanoyl-CoA + Acetyl-CoA <=> CoA + 3-Oxooctanoyl-CoA (R04747, EC 2.3.1.16). Catalysed by acetyl-CoA acyltransferase 2: yip2; acetyl-CoA acyltransferase: Mtpbeta.
Step 21: Hexanoyl-CoA => trans-Hex-2-enoyl-CoA. Hexanoyl-CoA + FAD <=> trans-Hex-2-enoyl-CoA + FADH2 (R04751, EC 1.3.3.6, 1.3.8.1, 1.3.8.5, 1.3.8.7). Catalysed by acyl-CoA oxidase: Acox3, 111592551, Acox57D-p, 111593576, Acox57D-d, 111602421, ACOX1; butyryl-CoA dehydrogenase: Arc42 (111596695), 111604576; acyl-CoA dehydrogenase: Mcad; short-chain 2-methylacyl-CoA dehydrogenase: 111592256.
Step 22: trans-Hex-2-enoyl-CoA <=> (S)-Hydroxyhexanoyl-CoA. (S)-Hydroxyhexanoyl-CoA <=> trans-Hex-2-enoyl-CoA + H2O (R04749, EC 4.2.1.17). Catalysed by enoyl-CoA hydratase: Echs1; enoyl-CoA hydratase / long-chain 3-hydroxyacyl-CoA dehydrogenase: Mtpalpha.
Step 23: (S)-Hydroxyhexanoyl-CoA <=> 3-Oxohexanoyl-CoA. (S)-Hydroxyhexanoyl-CoA + NAD+ <=> 3-Oxohexanoyl-CoA + NADH + H+ (R04748, EC 1.1.1.211). Catalysed by enoyl-CoA hydratase / long-chain 3-hydroxyacyl-CoA dehydrogenase: Mtpalpha.
Step 24: 3-Oxohexanoyl-CoA <=> Butanoyl-CoA + Acetyl-CoA. Acetyl-CoA + Butanoyl-CoA <=> CoA + 3-Oxohexanoyl-CoA (R01177, EC 2.3.1.16, 2.3.1.9). Catalysed by acetyl-CoA C-acetyltransferase: Acat2 (111595390), Acat1 (111604033); acetyl-CoA acyltransferase 2: yip2; acetyl-CoA acyltransferase: Mtpbeta.
Step 25: Butanoyl-CoA <=> Crotonoyl-CoA. Butanoyl-CoA + FAD <=> FADH2 + Crotonoyl-CoA (R01175, EC 1.3.3.6, 1.3.8.1, 1.3.8.7). Catalysed by acyl-CoA oxidase: Acox3, 111592551, Acox57D-p, 111593576, Acox57D-d, 111602421, ACOX1; butyryl-CoA dehydrogenase: Arc42, 111604576; acyl-CoA dehydrogenase: Mcad; short-chain 2-methylacyl-CoA dehydrogenase: 111592256.
Step 26: Crotonoyl-CoA <=> (S)-3-Hydroxybutanoyl-CoA. (S)-3-Hydroxybutanoyl-CoA <=> Crotonoyl-CoA + H2O (R03026, EC 4.2.1.17). Catalysed by enoyl-CoA hydratase: Echs1; enoyl-CoA hydratase / long-chain 3-hydroxyacyl-CoA dehydrogenase: Mtpalpha.
Step 27: (S)-3-Hydroxybutanoyl-CoA <=> Acetoacetyl-CoA. Reaction R01975. No gene is listed for this step.
Step 28: Acetoacetyl-CoA <=> Acetyl-CoA. 2 Acetyl-CoA <=> CoA + Acetoacetyl-CoA (R00238, EC 2.3.1.16, 2.3.1.9). Catalysed by acetyl-CoA C-acetyltransferase: Acat2, Acat1; acetyl-CoA acyltransferase 2: yip2; acetyl-CoA acyltransferase: Mtpbeta.

[Fatty acid elongation in mitochondria (module M00085, complete in this genome)]
Step 1: Acyl-CoA + Acetyl-CoA => 3-Oxoacyl-CoA. Acyl-CoA + Acetyl-CoA <=> CoA + 3-Oxoacyl-CoA (R00391, EC 2.3.1.16). Catalysed by acetyl-CoA acyltransferase 2: yip2; acetyl-CoA acyltransferase: Mtpbeta.
Step 2: 3-Oxoacyl-CoA => (3S)-3-Hydroxyacyl-CoA. (3S)-3-Hydroxyacyl-CoA + NAD+ <=> 3-Oxoacyl-CoA + NADH + H+ (R01778, EC 1.1.1.211). Catalysed by enoyl-CoA hydratase / long-chain 3-hydroxyacyl-CoA dehydrogenase: Mtpalpha.
Step 3: (3S)-3-Hydroxyacyl-CoA => trans-2,3-Dehydroacyl-CoA. (3S)-3-Hydroxyacyl-CoA <=> trans-2,3-Dehydroacyl-CoA + H2O (R02685, EC 4.2.1.17). Catalysed by enoyl-CoA hydratase: Echs1; enoyl-CoA hydratase / long-chain 3-hydroxyacyl-CoA dehydrogenase: Mtpalpha.
Step 4: trans-2,3-Dehydroacyl-CoA => Acyl-CoA. Acyl-CoA + NADP+ <=> trans-2,3-Dehydroacyl-CoA + NADPH + H+ (R07162, EC 1.3.1.38). Catalysed by mitochondrial enoyl-[acyl-carrier protein] reductase / trans-2-enoyl-CoA reductase: 111595572.
Step 5: From the substrate of step 1: Butanoyl-CoA + Acetyl-CoA <=> 3-Oxohexanoyl-CoA. Reaction R01177 (Acat2, Acat1, yip2, Mtpbeta), as in step 24 of module M00087.
Step 6: 3-Oxohexanoyl-CoA <=> (S)-Hydroxyhexanoyl-CoA. Reaction R04748 (Mtpalpha), as in step 23 of module M00087.
Step 7: (S)-Hydroxyhexanoyl-CoA <=> trans-Hex-2-enoyl-CoA. Reaction R04749 (Echs1, Mtpalpha), as in step 22 of module M00087.
Step 8: trans-Hex-2-enoyl-CoA => Hexanoyl-CoA. trans-Hex-2-enoyl-CoA + NADPH + H+ <=> Hexanoyl-CoA + NADP+ (R06985, EC 1.3.1.38). Catalysed by mitochondrial enoyl-[acyl-carrier protein] reductase / trans-2-enoyl-CoA reductase: 111595572.
Step 9: Hexanoyl-CoA + Acetyl-CoA <=> 3-Oxooctanoyl-CoA. Reaction R04747 (yip2, Mtpbeta), as in step 20 of module M00087.
Step 10: 3-Oxooctanoyl-CoA <=> (S)-3-Hydroxyoctanoyl-CoA. Reaction R04745 (Mtpalpha), as in step 19 of module M00087.
Step 11: (S)-3-Hydroxyoctanoyl-CoA <=> trans-Oct-2-enoyl-CoA. Reaction R04746 (Echs1, Mtpalpha), as in step 18 of module M00087.
Step 12: trans-Oct-2-enoyl-CoA => Octanoyl-CoA. Octanoyl-CoA + NADP+ <=> trans-Oct-2-enoyl-CoA + NADPH + H+ (R03776, EC 1.3.1.38). Catalysed by mitochondrial enoyl-[acyl-carrier protein] reductase / trans-2-enoyl-CoA reductase: 111595572.
Step 13: Octanoyl-CoA + Acetyl-CoA <=> 3-Oxodecanoyl-CoA. Reaction R03778 (yip2, Mtpbeta), as in step 16 of module M00087.
Step 14: 3-Oxodecanoyl-CoA <=> (S)-Hydroxydecanoyl-CoA. Reaction R04743 (Mtpalpha), as in step 15 of module M00087.
Step 15: (S)-Hydroxydecanoyl-CoA <=> trans-Dec-2-enoyl-CoA. Reaction R04744 (Echs1, Mtpalpha), as in step 14 of module M00087.
Step 16: trans-Dec-2-enoyl-CoA => Decanoyl-CoA. Decanoyl-CoA + NADP+ <=> trans-Dec-2-enoyl-CoA + NADPH + H+ (R04753, EC 1.3.1.38). Catalysed by mitochondrial enoyl-[acyl-carrier protein] reductase / trans-2-enoyl-CoA reductase: 111595572.
Step 17: Decanoyl-CoA + Acetyl-CoA <=> 3-Oxododecanoyl-CoA. Reaction R04742 (yip2, Mtpbeta), as in step 12 of module M00087.
Step 18: 3-Oxododecanoyl-CoA <=> (S)-3-Hydroxydodecanoyl-CoA. Reaction R04741 (Mtpalpha), as in step 11 of module M00087.
Step 19: (S)-3-Hydroxydodecanoyl-CoA <=> 2-trans-Dodecenoyl-CoA. Reaction R04170 (Echs1, Mtpalpha), as in step 10 of module M00087.
Step 20: 2-trans-Dodecenoyl-CoA => Lauroyl-CoA. Lauroyl-CoA + NADP+ <=> 2-trans-Dodecenoyl-CoA + NADPH + H+ (R03856, EC 1.3.1.38). Catalysed by mitochondrial enoyl-[acyl-carrier protein] reductase / trans-2-enoyl-CoA reductase: 111595572.
Step 21: Lauroyl-CoA + Acetyl-CoA <=> 3-Oxotetradecanoyl-CoA. Reaction R03858 (yip2, Mtpbeta), as in step 8 of module M00087.
Step 22: 3-Oxotetradecanoyl-CoA <=> (S)-3-Hydroxytetradecanoyl-CoA. Reaction R04739 (Mtpalpha), as in step 7 of module M00087.
Step 23: (S)-3-Hydroxytetradecanoyl-CoA <=> trans-Tetradec-2-enoyl-CoA. Reaction R04740 (Echs1, Mtpalpha), as in step 6 of module M00087.
Step 24: trans-Tetradec-2-enoyl-CoA => Tetradecanoyl-CoA. Tetradecanoyl-CoA + NADP+ <=> trans-Tetradec-2-enoyl-CoA + NADPH + H+ (R03989, EC 1.3.1.38). Catalysed by mitochondrial enoyl-[acyl-carrier protein] reductase / trans-2-enoyl-CoA reductase: 111595572.
Step 25: Tetradecanoyl-CoA + Acetyl-CoA <=> 3-Oxopalmitoyl-CoA. Reaction R03991 (yip2, Mtpbeta), as in step 4 of module M00087.
Step 26: 3-Oxopalmitoyl-CoA <=> (S)-3-Hydroxyhexadecanoyl-CoA. Reaction R04737 (Mtpalpha), as in step 3 of module M00087.
Step 27: (S)-3-Hydroxyhexadecanoyl-CoA <=> trans-Hexadec-2-enoyl-CoA. Reaction R04738 (Echs1, Mtpalpha), as in step 2 of module M00087.
Step 28: trans-Hexadec-2-enoyl-CoA => Palmitoyl-CoA. Palmitoyl-CoA + NADP+ <=> trans-Hexadec-2-enoyl-CoA + NADPH + H+ (R01278, EC 1.3.1.38). Catalysed by mitochondrial enoyl-[acyl-carrier protein] reductase / trans-2-enoyl-CoA reductase: 111595572.

[beta-Oxidation, peroxisome, VLCFA (module M00861, complete in this genome)]
Step 1: (6Z,9Z,12Z,15Z,18Z,21Z)-Tetracosahexaenoyl-CoA => (2E,6Z,9Z,12Z,15Z,18Z,21Z)-Tetracosaheptaenoyl-CoA. (6Z,9Z,12Z,15Z,18Z,21Z)-Tetracosahexaenoyl-CoA + Oxygen <=> (2E,6Z,9Z,12Z,15Z,18Z,21Z)-Tetracosaheptaenoyl-CoA + Hydrogen peroxide (R07934, EC 1.3.3.6). Catalysed by acyl-CoA oxidase: Acox3, 111592551, Acox57D-p, 111593576, Acox57D-d, 111602421, ACOX1.
Step 2: (2E,6Z,9Z,12Z,15Z,18Z,21Z)-Tetracosaheptaenoyl-CoA => (3R,6Z,9Z,12Z,15Z,18Z,21Z)-3-Hydroxytetracosahexaenoyl-CoA. (3R,6Z,9Z,12Z,15Z,18Z,21Z)-3-Hydroxytetracosahexaenoyl-CoA <=> (2E,6Z,9Z,12Z,15Z,18Z,21Z)-Tetracosaheptaenoyl-CoA + H2O (R07935, EC 4.2.1.119). Catalysed by (3R)-3-hydroxyacyl-CoA dehydrogenase / 3a,7a,12a-trihydroxy-5b-cholest-24-enoyl-CoA hydratase / enoyl-CoA hydratase 2: Mfe2 (111598829).
Step 3: (3R,6Z,9Z,12Z,15Z,18Z,21Z)-3-Hydroxytetracosahexaenoyl-CoA => (6Z,9Z,12Z,15Z,18Z,21Z)-3-Oxotetracosahexaenoyl-CoA. (3R,6Z,9Z,12Z,15Z,18Z,21Z)-3-Hydroxytetracosahexaenoyl-CoA + NAD+ <=> (6Z,9Z,12Z,15Z,18Z,21Z)-3-Oxotetracosahexaenoyl-CoA + NADH + H+ (R07936, EC 1.1.1.-). Catalysed by (3R)-3-hydroxyacyl-CoA dehydrogenase / 3a,7a,12a-trihydroxy-5b-cholest-24-enoyl-CoA hydratase / enoyl-CoA hydratase 2: Mfe2.
Step 4: (6Z,9Z,12Z,15Z,18Z,21Z)-3-Oxotetracosahexaenoyl-CoA => (4Z,7Z,10Z,13Z,16Z,19Z)-Docosahexaenoyl-CoA. (4Z,7Z,10Z,13Z,16Z,19Z)-Docosahexaenoyl-CoA + Acetyl-CoA <=> CoA + (6Z,9Z,12Z,15Z,18Z,21Z)-3-Oxotetracosahexaenoyl-CoA (R07937, EC 2.3.1.176). Catalysed by sterol carrier protein 2: ScpX (111605561), 111605564.
Step 5: New starting compound: (6Z,9Z,12Z,15Z,18Z)-Tetracosapentaenoyl-CoA => (2E,6Z,9Z,12Z,15Z,18Z)-Tetracosahexaenoyl-CoA. (6Z,9Z,12Z,15Z,18Z)-Tetracosapentaenoyl-CoA + Oxygen <=> (2E,6Z,9Z,12Z,15Z,18Z)-Tetracosahexaenoyl-CoA + Hydrogen peroxide (R07950, EC 1.3.3.6). Catalysed by acyl-CoA oxidase: Acox3, 111592551, Acox57D-p, 111593576, Acox57D-d, 111602421, ACOX1.
Step 6: (2E,6Z,9Z,12Z,15Z,18Z)-Tetracosahexaenoyl-CoA => (3R,6Z,9Z,12Z,15Z,18Z)-3-Hydroxytetracosapentaenoyl-CoA. (3R,6Z,9Z,12Z,15Z,18Z)-3-Hydroxytetracosapentaenoyl-CoA <=> (2E,6Z,9Z,12Z,15Z,18Z)-Tetracosahexaenoyl-CoA + H2O (R07951, EC 4.2.1.119). Catalysed by (3R)-3-hydroxyacyl-CoA dehydrogenase / 3a,7a,12a-trihydroxy-5b-cholest-24-enoyl-CoA hydratase / enoyl-CoA hydratase 2: Mfe2.
Step 7: (3R,6Z,9Z,12Z,15Z,18Z)-3-Hydroxytetracosapentaenoyl-CoA => (6Z,9Z,12Z,15Z,18Z)-3-Oxotetracosapentaenoyl-CoA. (3R,6Z,9Z,12Z,15Z,18Z)-3-Hydroxytetracosapentaenoyl-CoA + NAD+ <=> (6Z,9Z,12Z,15Z,18Z)-3-Oxotetracosapentaenoyl-CoA + NADH + H+ (R07952, EC 1.1.1.-). Catalysed by (3R)-3-hydroxyacyl-CoA dehydrogenase / 3a,7a,12a-trihydroxy-5b-cholest-24-enoyl-CoA hydratase / enoyl-CoA hydratase 2: Mfe2.
Step 8: (6Z,9Z,12Z,15Z,18Z)-3-Oxotetracosapentaenoyl-CoA => (4Z,7Z,10Z,13Z,16Z)-Docosapentaenoyl-CoA. (4Z,7Z,10Z,13Z,16Z)-Docosapentaenoyl-CoA + Acetyl-CoA <=> CoA + (6Z,9Z,12Z,15Z,18Z)-3-Oxotetracosapentaenoyl-CoA (R07953, EC 2.3.1.176). Catalysed by sterol carrier protein 2: ScpX, 111605564.

[Fatty acid biosynthesis, initiation (module M00082, complete in this genome)]
Step 1: Acetyl-CoA => Malonyl-CoA. ATP + Acetyl-CoA + HCO3- <=> ADP + Orthophosphate + Malonyl-CoA (R00742, EC 6.4.1.2). Catalysed by acetyl-CoA carboxylase / biotin carboxylase 1: ACC (111604185).
Step 2: Malonyl-CoA => Malonyl-[acyl-carrier protein]. Malonyl-CoA + Acyl-carrier protein <=> CoA + Malonyl-[acyl-carrier protein] (R01626, EC 2.3.1.39, 2.3.1.85). Catalysed by [acyl-carrier-protein] S-malonyltransferase: beg (111595308); fatty acid synthase, animal type: FASN3, FASN2, FASN1.
Step 3: From the substrate of step 1: Acetyl-CoA => Acetyl-[acyl-carrier protein]. Acetyl-CoA + Acyl-carrier protein <=> CoA + Acetyl-[acyl-carrier protein] (R01624, EC 2.3.1.85). Catalysed by fatty acid synthase, animal type: FASN3, FASN2, FASN1.
Step 4: Acetyl-[acyl-carrier protein] + Malonyl-[acyl-carrier protein] => Acetoacetyl-[acp]. Reaction R04355 (FASN3, FASN2, FASN1, 111594423), as in step 1 of module M00083.

[Further reactions]
- Hexadecanoic acid => Palmitoyl-CoA. ATP + Hexadecanoic acid + CoA <=> AMP + Palmitoyl-CoA + Diphosphate (R01280, EC 6.2.1.3). Catalysed by long-chain-fatty-acid---CoA ligase: 111592261, Acsl (111596998); long-chain-fatty-acid---CoA ligase: 111600415, bgm (111600427).
- Hexadecanoyl-[acp] => Hexadecanoic acid. Hexadecanoyl-[acp] + H2O <=> Acyl-carrier protein + Hexadecanoic acid (R01706, EC 2.3.1.85). Catalysed by fatty acid synthase, animal type: FASN3, FASN2, FASN1.
- Hexadecanoyl-[acp] => 3-Oxostearoyl-[acp]. Hexadecanoyl-[acp] + Malonyl-[acyl-carrier protein] <=> 3-Oxostearoyl-[acp] + Acyl-carrier protein + CO2 (R07762, EC 2.3.1.179, 2.3.1.199). Catalysed by 3-oxoacyl-[acyl-carrier-protein] synthase II: 111594423; elongation of very long chain fatty acids protein 6: Baldspot (111592445).
- Palmitoyl-CoA => Hexadecanoic acid. Palmitoyl-CoA + H2O <=> CoA + Hexadecanoic acid (R01274, EC 3.1.2.22). Catalysed by palmitoyl-protein thioesterase: 111592586, Ppt1 (111603145), 115482925.
- Palmitoyl-CoA => 3-Oxostearoyl-CoA. Malonyl-CoA + Palmitoyl-CoA <=> 3-Oxostearoyl-CoA + CoA + CO2 (R07758, EC 2.3.1.199). Catalysed by elongation of very long chain fatty acids protein 6: Baldspot.
- 3-Oxostearoyl-CoA => 3-Hydroxyoctadecanoyl-CoA. 3-Oxostearoyl-CoA + NADPH + H+ <=> 3-Hydroxyoctadecanoyl-CoA + NADP+ (R07759, EC 1.1.1.330). Catalysed by 17beta-estradiol 17-dehydrogenase / very-long-chain 3-oxoacyl-CoA reductase: spidey (111598159).
- 3-Hydroxyoctadecanoyl-CoA => (2E)-Octadecenoyl-CoA. 3-Hydroxyoctadecanoyl-CoA <=> (2E)-Octadecenoyl-CoA + H2O (R07760, EC 4.2.1.134). Catalysed by very-long-chain (3R)-3-hydroxyacyl-CoA dehydratase: Hacd2 (111594788), Hacd1 (111595409).
- (2E)-Octadecenoyl-CoA => Stearoyl-CoA. (2E)-Octadecenoyl-CoA + NADPH + H+ <=> Stearoyl-CoA + NADP+ (R07761, EC 1.3.1.93). Catalysed by very-long-chain enoyl-CoA reductase: Sc2 (111596861).
- Links Stearoyl-CoA and Oleoyl-CoA. Stearoyl-CoA + 2 Ferrocytochrome b5 + Oxygen + 2 H+ <=> Oleoyl-CoA + 2 Ferricytochrome b5 + 2 H2O (R02222, EC 1.14.19.1). Catalysed by stearoyl-CoA desaturase (Delta-9 desaturase): 111598335, 111598336, 111603236, 111603237, 111603260, 111603261.
- L-Palmitoylcarnitine => Palmitoyl-CoA. Palmitoyl-CoA + L-Carnitine <=> CoA + L-Palmitoylcarnitine (R01923, EC 2.3.1.21). Catalysed by carnitine O-palmitoyltransferase 1, liver isoform: whd (111599356); carnitine O-palmitoyltransferase 2: CPT2 (111597483).
- Malonate => Malonyl-CoA. ATP + Malonate + CoA <=> AMP + Diphosphate + Malonyl-CoA (R12300, EC 6.2.1.76, 6.2.1.-). Catalysed by malonyl-CoA/methylmalonyl-CoA synthetase: Acsf3 (111602856).

[Other genes on the map]
- 111594029: elongation of very long chain fatty acids protein 1 [K10247; EC 2.3.1.199]
- 111592737: elongation of very long chain fatty acids protein 4-like [K10249; EC 2.3.1.199]
- 111605434: elongation of very long chain fatty acids protein 7 [K10250; EC 2.3.1.199]
- sit (111605454): elongation of very long chain fatty acids protein 7 [K10250; EC 2.3.1.199]
- 111605475: elongation of very long chain fatty acids protein AAEL008004 isoform X1 [K10250; EC 2.3.1.199]
- Elovl7 (111605491): elongation of very long chain fatty acids protein AAEL008004 isoform X1 [K10250; EC 2.3.1.199]
- 111605494: elongation of very long chain fatty acids protein AAEL008004 [K10250; EC 2.3.1.199]
- 111601619: estradiol 17-beta-dehydrogenase 8 [K13370; EC 1.1.1.62, 1.1.1.239]

[Modules complete in this genome]
- beta-Oxidation, acyl-CoA synthesis (M00086)
- Fatty acid elongation in endoplasmic reticulum (M00415)
- Fatty acid biosynthesis, initiation (M00082)
- Fatty acid biosynthesis, elongation (M00083)
- Fatty acid elongation in mitochondria (M00085)
- beta-Oxidation (M00087)
- beta-Oxidation, peroxisome, VLCFA (M00861)
